One subsystem of BC03_78 (blhansen/GEM_method_review), a genome-scale metabolic model of an organism or community that the file does not name: 3 reactions and 1 gene.
The model file names no subsystems; reactions are grouped by the subsystem or pathway that their identifiers have in BiGG, VMH, KEGG or MetaCyc, so a group may be only a fragment of its pathway.

reaction | equation | compartment | EC | gene rule | PMID
glycine oxidase, perixosomal | glycine + water + dioxygen -> glyoxylate + hydrogen peroxide + ammonium | peroxisome | 1.4.3.19, 1.4.3.3 | - | -
L-Serine hydro-lyase | L-serine -> 2-aminoacrylic acid + water | cytoplasm | 4.3.1.17 | HGNC:10691 | -
2-Aminoacrylate hydrolysis | 2-aminoacrylic acid + water -> ammonium + pyruvate | cytoplasm | 4.3.1.17 | HGNC:10691 | -

Subsystem: Glycine, serine and threonine metabolism